Biosynthesis of secondary metabolites in an organism or community that the file does not name (part 2 of 4)
Subsystem of The Consensus Genome-Scale Metabolic Model of Yeast (SysBioChalmers/MESBcourse), a genome-scale metabolic model of an organism or community that the file does not name. It holds 605 reactions and 293 genes.

- dihydrolipoamide + NAD -> H+ + lipoamide + NADH in the mitochondrion. glycine-cleavage complex (lipoamide) (EC 1.2.4.2, 1.4.4.2, 1.8.1.4, 2.1.2.10, 2.3.1.61), encoded by (COBRAProtein12 [GCV3] and COBRAProtein160 [GCV1] and COBRAProtein290 [LPD1] and COBRAProtein689 [GCV2]) or (COBRAProtein176 [KGD2] and COBRAProtein290 [LPD1] and COBRAProtein446 [KGD1]).
- H+ + L-glycine + lipoamide -> CO2 + S(8)-aminomethyldihydrolipoamide in the mitochondrion. glycine-cleavage complex (lipoamide) (EC 1.4.4.2, 1.8.1.4, 2.1.2.10), encoded by COBRAProtein12 [GCV3] and COBRAProtein160 [GCV1] and COBRAProtein290 [LPD1] and COBRAProtein689 [GCV2].
- S(8)-aminomethyldihydrolipoamide + THF -> 5,10-methylenetetrahydrofolate + ammonium + dihydrolipoamide in the mitochondrion. glycine-cleavage system (lipoamide) (EC 1.4.4.2, 1.8.1.4, 2.1.2.10), encoded by COBRAProtein12 [GCV3] and COBRAProtein160 [GCV1] and COBRAProtein290 [LPD1] and COBRAProtein689 [GCV2].
- 3-methyl-2-oxobutanoate + 5,10-methylenetetrahydrofolate + H2O -> 2-dehydropantoate + THF in the mitochondrion. 3-methyl-2-oxobutanoate hydroxymethyltransferase (EC 2.1.2.11), encoded by COBRAProtein72 [ECM31].
- L-glycine + NAD + THF -> 5,10-methylenetetrahydrofolate + ammonium + CO2 + NADH in the mitochondrion. glycine cleavage system (EC 1.4.4.2, 1.8.1.4, 2.1.2.10), encoded by COBRAProtein12 [GCV3] and COBRAProtein160 [GCV1] and COBRAProtein290 [LPD1] and COBRAProtein689 [GCV2].
- L-serine + THF <-> 5,10-methylenetetrahydrofolate + H2O + L-glycine in the mitochondrion. glycine hydroxymethyltransferase (EC 2.1.2.1), encoded by COBRAProtein89 [SHM1]. PMID 22672422, 8852837.
- H+ + L-glycine + succinyl-CoA -> 5-aminolevulinate + CO2 + CoA in the mitochondrion. 5-aminolevulinate synthase (EC 2.3.1.37), encoded by COBRAProtein185 [HEM1].
- H+ + L-glycine + lipoylprotein -> CO2 + S(8)-aminomethyldihydrolipoylprotein in the mitochondrion. glycine-cleavage complex (lipoylprotein) (EC 1.4.4.2, 1.8.1.4, 2.1.2.10), encoded by COBRAProtein12 [GCV3] and COBRAProtein160 [GCV1] and COBRAProtein290 [LPD1] and COBRAProtein689 [GCV2].
- S(8)-aminomethyldihydrolipoylprotein + THF -> 5,10-methylenetetrahydrofolate + ammonium + dihydrolipoylprotein in the mitochondrion. glycine-cleavage complex (lipoylprotein) (EC 1.4.4.2, 1.8.1.4, 2.1.2.10), encoded by COBRAProtein12 [GCV3] and COBRAProtein160 [GCV1] and COBRAProtein290 [LPD1] and COBRAProtein689 [GCV2].
- dihydrolipoylprotein + NAD -> H+ + lipoylprotein + NADH in the mitochondrion. glycine-cleavage complex (lipoylprotein) (EC 1.4.4.2, 1.8.1.4, 2.1.2.10), encoded by COBRAProtein12 [GCV3] and COBRAProtein160 [GCV1] and COBRAProtein290 [LPD1] and COBRAProtein689 [GCV2].
- ADP + phosphate + succinyl-CoA -> ATP + CoA + succinate in the mitochondrion. succinate-CoA ligase (ADP-forming) (EC 6.2.1.5), encoded by COBRAProtein372 [LSC2] and COBRAProtein805 [LSC1]. PMID 9874242.
- succinate + ubiquinone-6 <-> fumarate + ubiquinol-6 in the mitochondrion. succinate dehydrogenase (ubiquinone-6) (EC 1.3.5.1), encoded by (COBRAProtein179 [SDH4] and COBRAProtein462 [YJL045W] and COBRAProtein541 [SDH3] and COBRAProtein576 [SDH2]) or (COBRAProtein179 [SDH4] and COBRAProtein541 [SDH3] and COBRAProtein543 [SDH1] and COBRAProtein576 [SDH2]) or (COBRAProtein973 [SHH4] and COBRAProtein462 [YJL045W] and COBRAProtein541 [SDH3] and COBRAProtein576 [SDH2]). PMID 9929002.
- fumarate + H2O <-> (S)-malate in the mitochondrion. fumarase (EC 4.2.1.2), encoded by COBRAProtein875 [FUM1]. PMID 9627400.
- (S)-malate + NAD <-> H+ + NADH + oxaloacetate in the mitochondrion. malate dehydrogenase (EC 1.1.1.37), encoded by COBRAProtein532 [MDH1]. PMID 9175438.
- H2O + oxaloacetate + propionyl-CoA -> 2-methylcitrate + CoA + H+ in the mitochondrion. 2-methylcitrate synthase (EC 2.3.3.1), encoded by COBRAProtein881 [CIT3]. PMID 16332871.
- 2-oxoglutarate + L-valine <-> 3-methyl-2-oxobutanoate + L-glutamate in the mitochondrion. valine transaminase, mitochondiral (EC 2.6.1.42), encoded by COBRAProtein427 [BAT1]. PMID 9748245.
- L-glutamate + N(2)-acetyl-L-ornithine -> N-acetyl-L-glutamate + ornithine in the mitochondrion. ornithine transacetylase (EC 2.3.1.1, 2.3.1.35), encoded by COBRAProtein677 [ARG7].
- isocitrate + NADP(+) -> 2-oxoglutarate + CO2 + NADPH in the mitochondrion. isocitrate dehydrogenase (EC 1.1.1.42), encoded by COBRAProtein131 [IDP1]. PMID 1989987, 8099357.
- H2O + indol-3-ylacetaldehyde + NADP(+) -> 2 H+ + indole-3-acetate + NADPH in the mitochondrion. aldehyde dehydrogenase (indole-3-acetaldehyde, NADP) (EC 1.2.1.5), encoded by COBRAProtein274 [ALD5] or COBRAProtein837 [ALD4]. PMID 9675847.
- (2R,3S)-3-isopropylmalate <-> 2-isopropylmaleic acid + H2O in the cytoplasm. 3-isopropylmalate dehydratase (EC 4.2.1.33), encoded by COBRAProtein305 [LEU1]. PMID 3071717.
- (2R,3S)-3-isopropylmalate + NAD -> (2S)-2-isopropyl-3-oxosuccinate + H+ + NADH in the cytoplasm. 3-isopropylmalate dehydrogenase (EC 1.1.1.85), encoded by COBRAProtein99 [LEU2]. PMID 6297759.
- (2S)-2-isopropyl-3-oxosuccinate + H+ -> 4-methyl-2-oxopentanoate + CO2 in the cytoplasm. 2-oxo-4-methyl-3-carboxypentanoate decarboxylation (EC 2.6.1.42), encoded by COBRAProtein513 [BAT2].
- 4-(phosphonooxy)-L-threonine + H2O -> 4-hydroxy-L-threonine + phosphate in the cytoplasm. 4-hydroxy-L-threonine synthase (EC 4.2.3.1), encoded by COBRAProtein119 [THR4]. PMID 8082795.
- 3-oxooctadecanoyl-CoA + CoA -> acetyl-CoA + palmitoyl-CoA in the peroxisome. acetyl-CoA C-acyltransferase (palmitoyl-CoA) (EC 2.3.1.16), encoded by COBRAProtein450 [POT1].
- acetyl-CoA + H2O + oxaloacetate -> citrate + CoA + H+ in the peroxisome. citrate synthase, peroxisomal (EC 2.3.3.16), encoded by COBRAProtein109 [CIT2]. PMID 10587442.
- acetyl-CoA + glyoxylate + H2O -> (S)-malate + CoA + H+ in the peroxisome. malate synthase (EC 2.3.3.9), encoded by COBRAProtein727 [MLS1]. PMID 11846793.
- (S)-malate + NAD <-> H+ + NADH + oxaloacetate in the peroxisome. malate dehydrogenase, peroxisomal (EC 1.1.1.37), encoded by COBRAProtein133 [MDH3]. PMID 9175438.
- 2-oxoglutarate + L-aspartate <-> L-glutamate + oxaloacetate in the peroxisome. aspartate transaminase (EC 2.6.1.1), encoded by COBRAProtein586 [AAT2]. PMID 9288922.
- 3-(4-hydroxyphenyl)pyruvate + L-glutamate -> 2-oxoglutarate + L-tyrosine in the peroxisome. tyrosine transaminase (EC 2.6.1.1), encoded by COBRAProtein586 [AAT2].
- 2-oxoglutarate + erythro-4-hydroxy-L-glutamic acid -> 4-hydroxy-2-oxoglutarate + L-glutamate in the peroxisome. L-erythro-4-hydroxyglutamate:2-oxoglutarate aminotransferase (EC 2.6.1.1), encoded by COBRAProtein586 [AAT2].
- oxygen + palmitoyl-CoA -> hexadec-2-enoyl-CoA + hydrogen peroxide in the peroxisome. acyl-CoA oxidase (hexadecanoyl-CoA) (EC 1.3.3.6), encoded by COBRAProtein327 [POX1].
- H2O + palmitoyl-CoA -> CoA + H+ + palmitate in the peroxisome. peroxisomal acyl-CoA thioesterase (EC 3.1.2.2), encoded by COBRAProtein494 [TES1]. PMID 10092594.
- 3-oxohexacosanoyl-CoA + CoA -> acetyl-CoA + tetracosanoyl-CoA in the peroxisome. acetyl-CoA C-acyltransferase (tetracosanoyl-CoA) (EC 2.3.1.16), encoded by COBRAProtein450 [POT1].
- oxygen + tetracosanoyl-CoA -> hydrogen peroxide + trans-tetracos-2-enoyl-CoA in the peroxisome. acyl-CoA oxidase (tetracosanoyl-CoA) (EC 1.3.3.6), encoded by COBRAProtein327 [POX1]. PMID 12697341.
- 3-oxopalmitoyl-CoA + CoA -> acetyl-CoA + myristoyl-CoA in the peroxisome. acetyl-CoA C-acyltransferase (myristoyl-CoA) (EC 2.3.1.16), encoded by COBRAProtein450 [POT1].
- myristoyl-CoA + oxygen -> hydrogen peroxide + trans-tetradec-2-enoyl-CoA in the peroxisome. acyl-CoA oxidase (tetradecanoyl-CoA) (EC 1.3.3.6), encoded by COBRAProtein327 [POX1].
- H2O + myristoyl-CoA -> CoA + H+ + myristate in the peroxisome. peroxisomal acyl-CoA thioesterase (EC 3.1.2.2), encoded by COBRAProtein494 [TES1]. PMID 10092594.
- 3-oxotetradecanoyl-CoA + CoA -> acetyl-CoA + lauroyl-CoA in the peroxisome. acetyl-CoA C-acyltransferase (lauroyl-CoA) (EC 2.3.1.16), encoded by COBRAProtein450 [POT1].
- lauroyl-CoA + oxygen -> hydrogen peroxide + trans-dodec-2-enoyl-CoA in the peroxisome. acyl-CoA oxidase (dodecanoyl-CoA) (EC 1.3.3.6), encoded by COBRAProtein327 [POX1].
- H2O + lauroyl-CoA -> CoA + H+ + laurate in the peroxisome. peroxisomal acyl-CoA thioesterase (EC 3.1.2.2), encoded by COBRAProtein494 [TES1]. PMID 10092594.
- 3-oxodecanoyl-CoA + CoA -> acetyl-CoA + octanoyl-CoA in the peroxisome. acetyl-CoA C-acyltransferase (octanoyl-CoA) (EC 2.3.1.16), encoded by COBRAProtein450 [POT1].
- H2O + octanoyl-CoA -> CoA + H+ + octanoate in the peroxisome. peroxisomal acyl-CoA thioesterase (EC 3.1.2.2), encoded by COBRAProtein494 [TES1]. PMID 10092594.
- octanoyl-CoA + oxygen -> hydrogen peroxide + trans-oct-2-enoyl-CoA in the peroxisome. acyl-CoA oxidase (octanoyl-CoA) (EC 1.3.3.6), encoded by COBRAProtein327 [POX1]. PMID 12697341.
- 3-oxolauroyl-CoA + CoA -> acetyl-CoA + decanoyl-CoA in the peroxisome. acetyl-CoA C-acyltransferase (decanoyl-CoA) (EC 2.3.1.16), encoded by COBRAProtein450 [POT1].
- decanoyl-CoA + oxygen -> hydrogen peroxide + trans-dec-2-enoyl-CoA in the peroxisome. acyl-CoA oxidase (decanoyl-CoA) (EC 1.3.3.6), encoded by COBRAProtein327 [POX1].
- decanoyl-CoA + H2O -> CoA + decanoate + H+ in the peroxisome. peroxisomal acyl-CoA thioesterase (EC 3.1.2.2), encoded by COBRAProtein494 [TES1]. PMID 10092594.
- acetate + ATP + CoA -> acetyl-CoA + AMP + diphosphate in the nucleus. acetyl-CoA synthetase nuclear (EC 6.2.1.1), encoded by COBRAProtein605 [ACS2]. PMID 16857587.
- hexacosanoyl-CoA + oxygen -> hydrogen peroxide + trans-hexacos-2-enoyl-CoA in the peroxisome. acyl-CoA oxidase (hexacosanoyl-CoA) (EC 1.3.3.6), encoded by COBRAProtein327 [POX1].
- AMP + H+ + H2O -> ammonium + IMP in the cytoplasm. adenosine monophosphate deaminase (EC 3.5.4.6), encoded by COBRAProtein652 [AMD1].
- AMP + ATP -> 2 ADP in the cytoplasm. adenylate kinase (EC 2.7.4.3), encoded by COBRAProtein924 [FAP7] or COBRAProtein184 [ADK1].
- AMP + ATP -> 2 ADP in the mitochondrion. adenylate kinase (EC 2.7.4.10), encoded by COBRAProtein282 [ADK2].
- AMP + GTP <-> ADP + GDP in the mitochondrion. adenylate kinase (GTP) (EC 2.7.4.10), encoded by COBRAProtein282 [ADK2].
- acetaldehyde + H+ + NADH -> ethanol + NAD in the mitochondrion. mitochondrial alcohol dehydrogenase (EC 1.1.1.1), encoded by COBRAProtein334 [ADH4] or COBRAProtein678 [ADH3]. PMID 12499363.
- 2-methylbutanal + H+ + NADH -> 2-methylbutanol + NAD in the mitochondrion. aldehyde dehydrogenase (2-methylbutanol, NAD) (EC 1.1.1.1), encoded by COBRAProtein334 [ADH4] or COBRAProtein678 [ADH3]. PMID 12499363.
- H+ + NADH + phenylacetaldehyde -> 2-phenylethanol + NAD in the cytoplasm. aldehyde dehydrogenase (2-phenylethanol, NAD) (EC 1.1.1.-, 1.1.1.1, 1.1.1.284), encoded by COBRAProtein66 [ADH5] or COBRAProtein144 [SFA1] or COBRAProtein776 [ADH1]. PMID 12702265.
- H+ + NADH + phenylacetaldehyde -> 2-phenylethanol + NAD in the mitochondrion. aldehyde dehydrogenase (2-phenylethanol, NAD) (EC 1.1.1.1), encoded by COBRAProtein334 [ADH4] or COBRAProtein678 [ADH3]. PMID 12499363.
- H+ + NADPH + phenylacetaldehyde -> 2-phenylethanol + NADP(+) in the cytoplasm. aldehyde dehydrogenase (2-phenylethanol, NADP) (EC 1.1.1.2), encoded by COBRAProtein123 [ADH7] or COBRAProtein714 [ADH6]. PMID 11742541, 12423374.
- 3-aminopropanal + H2O + NAD -> beta-alanine + 2 H+ + NADH in the cytoplasm. aldehyde dehydrogenase (3-aminopropanal, NAD) (EC 1.2.1.3), encoded by COBRAProtein937 [HFD1] or COBRAProtein687 [ALD3] or COBRAProtein688 [ALD2]. PMID 12586697.
- acetaldehyde + H2O + NAD -> acetate + 2 H+ + NADH in the mitochondrion. aldehyde dehydrogenase (acetylaldehyde, NAD) (EC 1.2.1.5), encoded by COBRAProtein837 [ALD4]. PMID 15256563.
- H2O + indol-3-ylacetaldehyde + NAD -> 2 H+ + indole-3-acetate + NADH in the mitochondrion. aldehyde dehydrogenase (indole-3-acetaldehyde, NAD) (EC 1.2.1.5), encoded by COBRAProtein837 [ALD4].
- 3-methylbutanal + H+ + NADH -> isoamylol + NAD in the mitochondrion. aldehyde dehydrogenase (isoamyl alcohol, NAD) (EC 1.1.1.1), encoded by COBRAProtein334 [ADH4] or COBRAProtein678 [ADH3]. PMID 12499363.
- H+ + isobutyraldehyde + NADH -> isobutanol + NAD in the mitochondrion. aldehyde dehydrogenase (isobutyl alcohol, NAD) (EC 1.1.1.1), encoded by COBRAProtein334 [ADH4] or COBRAProtein678 [ADH3]. PMID 12499363.
- H2O + NAD + phenylacetaldehyde -> 2 H+ + NADH + phenylacetic acid in the cytoplasm. aldehyde dehydrogenase (phenylacetaldehyde, NAD) (EC 1.2.1.3), encoded by COBRAProtein687 [ALD3] or COBRAProtein688 [ALD2]. PMID 8801420.
- H+ + indol-3-ylacetaldehyde + NADH -> NAD + tryptophol in the mitochondrion. aldehyde dehydrogenase (tryptophol, NAD) (EC 1.1.1.1), encoded by COBRAProtein334 [ADH4] or COBRAProtein678 [ADH3]. PMID 12499363.
- 4-aminobutanal + H2O + NAD -> gamma-aminobutyrate + 2 H+ + NADH in the mitochondrion. Aminobutyraldehyde dehydrogenase (EC 1.2.1.5), encoded by COBRAProtein837 [ALD4].
- episterol + H+ + NADPH + oxygen -> ergosta-5,7,24(28)-trien-3beta-ol + 2 H2O + NADP(+) in the cytoplasm. C-5 sterol desaturase (EC 1.14.19.20), encoded by COBRAProtein591 [ERG3].
- 2 hydrogen peroxide -> 2 H2O + oxygen in the cytoplasm. catalase (EC 1.11.1.6), encoded by COBRAProtein345 [CTT1]. PMID 3536508.
- 2 hydrogen peroxide -> 2 H2O + oxygen in the peroxisome. catalase (EC 1.11.1.6), encoded by COBRAProtein188 [CTA1]. PMID 9931255.
- farnesyl diphosphate + isopentenyl diphosphate -> diphosphate + geranylgeranyl diphosphate in the lipid particle. cis-prenyltransferase step 01 (EC 2.5.1.87), encoded by COBRAProtein32 [RER2] or COBRAProtein680 [SRT1]. PMID 12702274.
- geranylgeranyl diphosphate + isopentenyl diphosphate -> diphosphate + pentaprenyl diphosphate in the lipid particle. cis-prenyltransferase step 02 (EC 2.5.1.87), encoded by COBRAProtein32 [RER2] or COBRAProtein680 [SRT1]. PMID 12702274.
- isopentenyl diphosphate + pentaprenyl diphosphate -> diphosphate + hexaprenyl diphosphate in the lipid particle. cis-prenyltransferase step 03 (EC 2.5.1.87), encoded by COBRAProtein32 [RER2] or COBRAProtein680 [SRT1]. PMID 12702274.
- hexaprenyl diphosphate + isopentenyl diphosphate -> diphosphate + heptaprenyl diphosphate in the lipid particle. cis-prenyltransferase step 04 (EC 2.5.1.87), encoded by COBRAProtein32 [RER2] or COBRAProtein680 [SRT1]. PMID 12702274.
- heptaprenyl diphosphate + isopentenyl diphosphate -> diphosphate + octaprenyl diphosphate in the lipid particle. cis-prenyltransferase step 05 (EC 2.5.1.87), encoded by COBRAProtein32 [RER2] or COBRAProtein680 [SRT1]. PMID 12702274.
- isopentenyl diphosphate + octaprenyl diphosphate -> diphosphate + nonaprenyl diphosphate in the lipid particle. cis-prenyltransferase step 06 (EC 2.5.1.87), encoded by COBRAProtein32 [RER2] or COBRAProtein680 [SRT1]. PMID 12702274.
- isopentenyl diphosphate + nonaprenyl diphosphate -> decaprenyl diphosphate + diphosphate in the lipid particle. cis-prenyltransferase step 07 (EC 2.5.1.87), encoded by COBRAProtein32 [RER2] or COBRAProtein680 [SRT1]. PMID 12702274.
- decaprenyl diphosphate + isopentenyl diphosphate -> diphosphate + undecaprenyl diphosphate in the lipid particle. cis-prenyltransferase step 08 (EC 2.5.1.87), encoded by COBRAProtein32 [RER2] or COBRAProtein680 [SRT1]. PMID 12702274.
- isopentenyl diphosphate + undecaprenyl diphosphate -> diphosphate + dodecaprenyl diphosphate in the lipid particle. cis-prenyltransferase step 09 (EC 2.5.1.87), encoded by COBRAProtein32 [RER2] or COBRAProtein680 [SRT1]. PMID 12702274.
- dodecaprenyl diphosphate + isopentenyl diphosphate -> diphosphate + tridecaprenyl diphosphate in the lipid particle. cis-prenyltransferase step 10 (EC 2.5.1.87), encoded by COBRAProtein32 [RER2] or COBRAProtein680 [SRT1]. PMID 12702274.
- isopentenyl diphosphate + tridecaprenyl diphosphate -> diphosphate + tetradecaprenyl diphosphate in the lipid particle. cis-prenyltransferase step 11 (EC 2.5.1.87), encoded by COBRAProtein32 [RER2] or COBRAProtein680 [SRT1]. PMID 12702274.
- isopentenyl diphosphate + tetradecaprenyl diphosphate -> diphosphate + pentadecaprenyl diphosphate in the lipid particle. cis-prenyltransferase step 12 (EC 2.5.1.87), encoded by COBRAProtein32 [RER2] or COBRAProtein680 [SRT1]. PMID 12702274.
- isopentenyl diphosphate + pentadecaprenyl diphosphate -> diphosphate + hexadecaprenyl diphosphate in the lipid particle. cis-prenyltransferase step 13 (EC 2.5.1.87), encoded by COBRAProtein32 [RER2] or COBRAProtein680 [SRT1]. PMID 12702274.
- hexadecaprenyl diphosphate + isopentenyl diphosphate <-> diphosphate + heptadecaprenyl diphosphate in the lipid particle. cis-prenyltransferase step 14 (EC 2.5.1.87), encoded by COBRAProtein32 [RER2] or COBRAProtein680 [SRT1]. PMID 12702274.
- heptadecaprenyl diphosphate + isopentenyl diphosphate <-> diphosphate + octadecaprenyl diphosphate in the lipid particle. cis-prenyltransferase step 15 (EC 2.5.1.87), encoded by COBRAProtein32 [RER2] or COBRAProtein680 [SRT1]. PMID 12702274.
- isopentenyl diphosphate + octadecaprenyl diphosphate -> diphosphate + nonadecaprenyl diphosphate in the lipid particle. cis-prenyltransferase step 16 (EC 2.5.1.87), encoded by COBRAProtein32 [RER2] or COBRAProtein680 [SRT1]. PMID 12702274.
- isopentenyl diphosphate + nonadecaprenyl diphosphate -> diphosphate + icosaprenyl diphosphate in the lipid particle. cis-prenyltransferase step 17 (EC 2.5.1.87), encoded by COBRAProtein32 [RER2] or COBRAProtein680 [SRT1]. PMID 12702274.
- icosaprenyl diphosphate + isopentenyl diphosphate -> diphosphate + henicosaprenyl diphosphate in the lipid particle. cis-prenyltransferase step 18 (EC 2.5.1.87), encoded by COBRAProtein32 [RER2] or COBRAProtein680 [SRT1]. PMID 12702274.
- henicosaprenyl diphosphate + isopentenyl diphosphate -> diphosphate + docosaprenyl diphosphate in the lipid particle. cis-prenyltransferase step 19 (EC 2.5.1.87), encoded by COBRAProtein32 [RER2] or COBRAProtein680 [SRT1]. PMID 12702274.
- citrate <-> cis-aconitate + H2O in the cytoplasm. citrate to cis-aconitate(3-), cytoplasmic (EC 4.2.1.3), encoded by COBRAProtein628 [ACO1]. PMID 15975908.
- cis-aconitate + H2O <-> isocitrate in the cytoplasm. cis-aconitate(3-) to isocitrate (EC 4.2.1.3), encoded by COBRAProtein628 [ACO1]. PMID 15975908.
- isocitrate -> glyoxylate + succinate in the cytoplasm. isocitrate lyase (EC 4.1.3.1, 4.1.3.30), encoded by COBRAProtein271 [ICL1].
- hydrogen sulfide + O-acetyl-L-serine -> acetate + H+ + L-cysteine in the cytoplasm. cysteine synthase (EC 2.5.1.47, 2.5.1.49), encoded by COBRAProtein627 [MET17]. PMID 21623372, 7765825.
- L-cysteine + O-acetyl-L-homoserine -> acetate + H+ + L-cystathionine in the cytoplasm. cystathionine gamma-synthase (EC 2.5.1.48), encoded by COBRAProtein508 [STR2]. PMID 10821189.
- H2O + L-cystathionine -> ammonium + L-homocysteine + pyruvate in the cytoplasm. cystathionine b-lyase (EC 4.4.1.8), encoded by COBRAProtein923 [IRC7] or COBRAProtein322 [STR3]. PMID 10922376.
- 5-methyltetrahydropteroyltri-L-glutamic acid + L-homocysteine -> L-methionine + tetrahydropteroyltri-L-glutamic acid in the cytoplasm. 5-methyltetrahydropteroyltriglutamate-homocysteine S-methyltransferase (EC 2.1.1.14), encoded by COBRAProtein278 [MET6]. PMID 3542720.
- ATP + H2O + L-methionine -> diphosphate + phosphate + S-adenosyl-L-methionine in the cytoplasm. methionine adenosyltransferase (EC 2.5.1.6), encoded by COBRAProtein228 [SAM2] or COBRAProtein612 [SAM1]. PMID 194884.
- L-homocysteine + S-adenosyl-L-methionine -> H+ + L-methionine + S-adenosyl-L-homocysteine in the cytoplasm. homocysteine S-methyltransferase (EC 2.1.1.10), encoded by COBRAProtein582 [MHT1] or COBRAProtein879 [SAM4]. PMID 11013242.
- S-adenosyl-L-methionine + zymosterol -> fecosterol + H+ + S-adenosyl-L-homocysteine in the cytoplasm. S-adenosyl-methionine delta-24-sterol-c-methyltransferase (EC 2.1.1.41), encoded by COBRAProtein650 [ERG6].
- 2 S-adenosyl-L-methionine + uroporphyrinogen III -> H+ + precorrin-2 + 2 S-adenosyl-L-homocysteine in the cytoplasm. uroporphyrinogen methyltransferase (EC 2.1.1.107), encoded by COBRAProtein566 [MET1].
- NAD + precorrin-2 -> H+ + NADH + sirohydrochlorin in the cytoplasm. sirohydrochlorin dehydrogenase (EC 1.3.1.76, 4.99.1.4), encoded by COBRAProtein81 [MET8]. PMID 11980703.
- iron(2+) + sirohydrochlorin -> 3 H+ + siroheme in the cytoplasm. sirohydrochlorin ferrochetalase (EC 1.3.1.76, 4.99.1.4), encoded by COBRAProtein81 [MET8]. PMID 11980703.
- 5-methyltetrahydrofolate + L-homocysteine -> H+ + L-methionine + THF in the cytoplasm. methionine synthase (EC 2.1.1.14), encoded by COBRAProtein278 [MET6]. PMID 16083849.
- formaldehyde + glutathione + NAD -> H+ + NADH + S-formylglutathione in the cytoplasm. formaldehyde dehydrogenase (EC 1.1.1.-, 1.1.1.1, 1.1.1.284), encoded by COBRAProtein144 [SFA1].
- glycogen + H2O -> D-glucose in the cytoplasm. glucan 1,4-alpha-glucosidase (EC 2.4.1.25, 3.2.1.33), encoded by COBRAProtein907 [GDB1]. PMID 11094287.
- ATP + D-glucose -> ADP + D-glucose 6-phosphate + H+ in the cytoplasm. hexokinase (D-glucose:ATP) (EC 2.7.1.1, 2.7.1.2), encoded by COBRAProtein935 [YLR446W] or COBRAProtein104 [GLK1] or COBRAProtein302 [HXK1] or COBRAProtein333 [HXK2]. PMID 6394965.
- D-glucose 6-phosphate <-> D-glucose 1-phosphate in the cytoplasm. phosphoglucomutase (EC 5.4.2.2), encoded by COBRAProtein681 [PGM2] or COBRAProtein538 [PGM1]. PMID 18042468, 8119301.
- H+ + L-gamma-glutamyl phosphate + NADPH -> L-glutamic 5-semialdehyde + NADP(+) + phosphate in the cytoplasm. glutamate-5-semialdehyde dehydrogenase (EC 1.2.1.41), encoded by COBRAProtein831 [PRO2].
- glycogen + phosphate -> D-glucose 1-phosphate in the cytoplasm. glycogen phosphorylase (EC 2.4.1.1), encoded by COBRAProtein904 [GPH1].
- GTP + 3 H2O -> 2,5-diamino-4-hydroxy-6-(5-phosphoribosylamino)pyrimidine + diphosphate + formate + 2 H+ in the cytoplasm. GTP cyclohydrolase II (EC 3.5.4.25), encoded by COBRAProtein23 [RIB1].
- ATP + D-fructose -> ADP + D-fructose 6-phosphate + H+ in the cytoplasm. hexokinase (D-fructose:ATP) (EC 2.7.1.1), encoded by COBRAProtein935 [YLR446W] or COBRAProtein302 [HXK1] or COBRAProtein333 [HXK2].
- ATP + D-mannose -> ADP + D-mannose 6-phosphate + H+ in the cytoplasm. hexokinase (D-mannose:ATP) (EC 2.7.1.1), encoded by COBRAProtein935 [YLR446W] or COBRAProtein302 [HXK1] or COBRAProtein333 [HXK2].
- D-mannose 1-phosphate <-> D-mannose 6-phosphate in the cytoplasm. phosphomannomutase (EC 5.4.2.8), encoded by COBRAProtein293 [SEC53].
- isocitrate + NADP(+) -> 2-oxoglutarate + CO2 + NADPH in the peroxisome. isocitrate dehydrogenase (NADP+), peroxisomal (EC 1.1.1.42), encoded by COBRAProtein717 [IDP3]. PMID 9175438.
- ATP + CoA + itaconate <-> ADP + itaconyl-CoA + phosphate in the mitochondrion. itaconate-CoA ligase (ADP-forming) (EC 6.2.1.5), encoded by COBRAProtein372 [LSC2] and COBRAProtein805 [LSC1]. PMID 9874242.
- L-allothreonine -> acetaldehyde + L-glycine in the cytoplasm. L-allo-threonine aldolase (EC 4.1.2.48), encoded by COBRAProtein246 [GLY1]. PMID 9151955.
- 1-pyrroline-3-hydroxy-5-carboxylic acid + 2 H+ + NADPH -> L-proline + NADP(+) in the cytoplasm. L-hydroxyproline reductase (NADP) (EC 1.5.1.2), encoded by COBRAProtein258 [PRO3].
- L-serine -> ammonium + pyruvate in the cytoplasm. L-serine deaminase (EC 4.3.1.17, 4.3.1.19), encoded by COBRAProtein107 [CHA1]. PMID 2194168.
- L-threonine -> 2-oxobutanoate + ammonium in the mitochondrion. L-threonine deaminase (EC 4.3.1.19), encoded by COBRAProtein276 [ILV1]. PMID 3289762.
- 2-oxobutanoate + H+ + pyruvate -> (S)-2-acetyl-2-hydroxybutanoate + CO2 in the mitochondrion. 2-aceto-2-hydroxybutanoate synthase (EC 2.2.1.6), encoded by (COBRAProtein98 [ILV6] and COBRAProtein682 [ILV2]) or COBRAProtein682 [ILV2]. PMID 8972574.
- (S)-2-acetyl-2-hydroxybutanoate + H+ + NADPH -> (2R,3R)-2,3-dihydroxy-3-methylpentanoate + NADP(+) in the mitochondrion. ketol-acid reductoisomerase (2-aceto-2-hydroxybutanoate) (EC 1.1.1.86), encoded by COBRAProtein636 [ILV5]. PMID 3027658.
- (2R,3R)-2,3-dihydroxy-3-methylpentanoate -> (S)-3-methyl-2-oxopentanoate + H2O in the mitochondrion. dihydroxy-acid dehydratase (2,3-dihydroxy-3-methylpentanoate) (EC 4.2.1.9), encoded by COBRAProtein493 [ILV3]. PMID 14576278.
- (S)-2,3-epoxysqualene -> lanosterol in the cytoplasm. lanosterol synthase (EC 5.4.99.7), encoded by COBRAProtein409 [ERG7].
- 2 H+ + lanosterol + 3 NADPH + 3 oxygen -> 4,4-dimethyl-5alpha-cholesta-8,14,24-trien-3beta-ol + formate + 4 H2O + 3 NADP(+) in the cytoplasm. cytochrome P450 lanosterol 14-alpha-demethylase (NADP) (EC 1.14.13.70, 1.6.2.4), encoded by COBRAProtein394 [ERG11] and COBRAProtein403 [NCP1]. PMID 10622712.
- 4,4-dimethyl-5alpha-cholesta-8,14,24-trien-3beta-ol + H+ + NADPH -> 14-demethyllanosterol + NADP(+) in the cytoplasm. C-14 sterol reductase (EC 1.3.1.70), encoded by COBRAProtein743 [ERG24].
- D-mannose 1-phosphate + GTP + H+ -> diphosphate + GDP-alpha-D-mannose in the cytoplasm. mannose-1-phosphate guanylyltransferase (EC 2.7.7.13), encoded by COBRAProtein130 [PSA1].
- (2S,3R)-3-hydroxybutane-1,2,3-tricarboxylic acid -> pyruvate + succinate in the mitochondrion. methylisocitrate lyase (EC 4.1.3.30), encoded by COBRAProtein883 [ICL2]. PMID 16332871.
- H+ + 2 pyruvate -> 2-acetyllactic acid + CO2 in the mitochondrion. acetolactate synthase (EC 2.2.1.6), encoded by (COBRAProtein98 [ILV6] and COBRAProtein682 [ILV2]) or COBRAProtein682 [ILV2]. PMID 8972574.
- 2-acetyllactic acid + H+ + NADPH -> (R)-2,3-dihydroxy-3-methylbutanoate + NADP(+) in the mitochondrion. acetohydroxy acid isomeroreductase (EC 1.1.1.86), encoded by COBRAProtein636 [ILV5]. PMID 8972574.
- (R)-2,3-dihydroxy-3-methylbutanoate -> 3-methyl-2-oxobutanoate + H2O in the mitochondrion. dihydroxy-acid dehydratase (2,3-dihydroxy-3-methylbutanoate) (EC 4.2.1.9), encoded by COBRAProtein493 [ILV3]. PMID 14576278.
- CoA + NAD + pyruvate -> acetyl-CoA + CO2 + NADH in the mitochondrion. pyruvate dehydrogenase (EC 1.2.4.1, 1.8.1.4, 2.3.1.12), encoded by COBRAProtein83 [PDB1] and COBRAProtein285 [PDA1] and COBRAProtein290 [LPD1] and COBRAProtein364 [PDX1] and COBRAProtein722 [LAT1]. PMID 8433986.
- ATP + dADP -> ADP + dATP in the cytoplasm. nucleoside diphosphate kinase (EC 2.7.4.6), encoded by COBRAProtein530 [YNK1].
- ATP + dCDP -> ADP + dCTP in the cytoplasm. nucleoside diphosphate kinase (EC 2.7.4.6), encoded by COBRAProtein530 [YNK1].
- ATP + dGDP -> ADP + dGTP in the cytoplasm. nucleoside diphosphate kinase (EC 2.7.4.6), encoded by COBRAProtein530 [YNK1].
- ATP + dTDP -> ADP + dTTP in the cytoplasm. nucleoside diphosphate kinase (EC 2.7.4.6), encoded by COBRAProtein530 [YNK1].
- ATP + GDP -> ADP + GTP in the cytoplasm. nucleoside diphosphate kinase (EC 2.7.4.6), encoded by COBRAProtein530 [YNK1].
- ATP + IDP -> ADP + ITP in the cytoplasm. nucleoside diphosphate kinase (EC 2.7.4.6), encoded by COBRAProtein530 [YNK1].
- ATP + dIDP <-> ADP + dITP in the cytoplasm. nucleoside diphosphate kinase (EC 2.7.4.6), encoded by COBRAProtein530 [YNK1].
- ATP + dUDP <-> ADP + dUTP in the cytoplasm. nucleoside diphosphate kinase (EC 2.7.4.6), encoded by COBRAProtein530 [YNK1].
- ATP + UDP -> ADP + UTP in the cytoplasm. nucleoside-diphosphate kinase (ATP:UDP) (EC 2.7.4.6), encoded by COBRAProtein530 [YNK1].
- methanethiol + O-acetyl-L-homoserine -> acetate + H+ + L-methionine in the cytoplasm. O-acetylhomoserine (thiol)-lyase (EC 2.5.1.47, 2.5.1.49), encoded by COBRAProtein627 [MET17]. PMID 15042590.
- hydrogen sulfide + O-acetyl-L-homoserine -> acetate + H+ + L-homocysteine in the cytoplasm. O-acetylhomoserine (thiol)-lyase (EC 2.5.1.47, 2.5.1.49), encoded by COBRAProtein627 [MET17]. PMID 15042590.
- 2 5-aminolevulinate -> H+ + 2 H2O + porphobilinogen in the cytoplasm. porphobilinogen synthase (EC 4.2.1.24), encoded by COBRAProtein309 [HEM2].
- H2O + 4 porphobilinogen -> 4 ammonium + preuroporphyrinogen in the cytoplasm. hydroxymethylbilane synthase (EC 2.5.1.61), encoded by COBRAProtein151 [HEM3].
- preuroporphyrinogen -> H2O + uroporphyrinogen III in the cytoplasm. uroporphyrinogen-III synthase (EC 4.2.1.75), encoded by COBRAProtein826 [HEM4].
- 4 H+ + uroporphyrinogen III -> 4 CO2 + coproporphyrinogen III in the cytoplasm. uroporphyrinogen decarboxylase (uroporphyrinogen III) (EC 4.1.1.37), encoded by COBRAProtein166 [HEM12].
- coproporphyrinogen III + 2 H+ + oxygen -> 2 CO2 + 2 H2O + protoporphyrinogen in the cytoplasm. coproporphyrinogen oxidase (O2 required) (EC 1.3.3.3), encoded by COBRAProtein164 [HEM13].
- FAD + L-proline -> 1-pyrroline-5-carboxylate + FADH2 in the mitochondrion. proline oxidase (NAD) (EC 1.5.5.2), encoded by COBRAProtein603 [PUT1].
- 3 oxygen + 2 protoporphyrinogen -> 6 H2O + 2 protoporphyrin in the mitochondrion. protoporphyrinogen oxidase (EC 1.3.3.4), encoded by COBRAProtein255 [HEM14].
- iron(2+) + protoporphyrin -> ferroheme b + 2 H+ in the mitochondrion. ferrochelatase (EC 4.99.1.1), encoded by COBRAProtein812 [HEM15].
- farnesyl diphosphate + ferroheme b + H2O -> diphosphate + heme o in the mitochondrion. Heme O synthase (EC 2.5.1.-), encoded by COBRAProtein864 [COX10]. PMID 11788607.
- nicotinamide ribose + phosphate -> alpha-D-ribose 1-phosphate(2-) + H+ + nicotinamide in the cytoplasm. purine-nucleoside phosphorylase (EC 2.4.2.1, 2.4.2.28, 3.2.2.3), encoded by COBRAProtein217 [URH1] and COBRAProtein584 [MEU1] and COBRAProtein615 [PNP1]. PMID 17482543.
- guanosine + phosphate <-> alpha-D-ribose 1-phosphate(2-) + guanine in the cytoplasm. guanosine phosphorylase (EC 2.4.2.1), encoded by COBRAProtein615 [PNP1]. PMID 23670538.
- inosine + phosphate <-> alpha-D-ribose 1-phosphate(2-) + hypoxanthine in the cytoplasm. inosine phosphorylase (EC 2.4.2.1), encoded by COBRAProtein615 [PNP1]. PMID 23670538.
- guanosine + phosphate <-> alpha-D-ribose 1-phosphate(2-) + guanine in the mitochondrion. guanosine phosphorylase (EC 2.4.2.1), encoded by COBRAProtein615 [PNP1]. PMID 23670538.
- 1-pyrroline-5-carboxylate + 2 H+ + NADPH -> L-proline + NADP(+) in the cytoplasm. pyrroline-5-carboxylate reductase (EC 1.5.1.2), encoded by COBRAProtein258 [PRO3].
- ATP + riboflavin -> ADP + FMN + H+ in the mitochondrion. riboflavin kinase (EC 2.7.1.26), encoded by COBRAProtein187 [FMN1].
- 3-hexaprenyl-4,5-dihydroxybenzoic acid + S-adenosyl-L-methionine -> 3-hexaprenyl-4-hydroxy-5-methoxybenzoic acid + H+ + S-adenosyl-L-homocysteine in the mitochondrion. S-adenosyl-L-methionine:3-hexaprenyl-4,5-dihydroxylate O-methyltransferase (EC 1.14.13.-, 2.1.1.114, 2.1.1.201, 2.1.1.64, 2.7.-.-), encoded by COBRAProtein182 [COQ4] and COBRAProtein317 [COQ8] and COBRAProtein376 [COQ6] and COBRAProtein614 [COQ9] and COBRAProtein663 [COQ5] and COBRAProtein777 [COQ3] and COBRAProtein800 [CAT5]. PMID 15792955.
- H+ + NADH + oxygen + squalene -> (S)-2,3-epoxysqualene + H2O + NAD in the endoplasmic reticulum. squalene epoxidase (NAD) (EC 1.14.14.17), encoded by COBRAProtein357 [ERG1]. PMID 10622712.
- H+ + NADPH + oxygen + squalene -> (S)-2,3-epoxysqualene + H2O + NADP(+) in the endoplasmic reticulum. squalene epoxidase (NADP) (EC 1.14.14.17), encoded by COBRAProtein357 [ERG1]. PMID 10622712.
- 5,10-methenyl-THF + H2O -> 5-formyltetrahydrofolic acid + H+ in the mitochondrion. tetrahydrofolate aminomethyltransferase (EC 1.4.4.2, 1.8.1.4, 2.1.2.10), encoded by COBRAProtein12 [GCV3] and COBRAProtein160 [GCV1] and COBRAProtein290 [LPD1] and COBRAProtein689 [GCV2].
- isopentenyl diphosphate + pentaprenyl diphosphate -> diphosphate + hexaprenyl diphosphate in the mitochondrion. trans-pentaprenyltranstransferase (EC 2.5.1.-), encoded by COBRAProtein33 [COQ1]. PMID 2198286.
- 4-hydroxybenzoate + hexaprenyl diphosphate -> 3-hexaprenyl-4-hydroxybenzoic acid + diphosphate in the mitochondrion. hydroxybenzoate octaprenyltransferase (EC 2.5.1.39), encoded by COBRAProtein755 [COQ2].
- UDP-D-glucose <-> UDP-D-galactose in the cytoplasm. UDPglucose 4-epimerase (EC 5.1.3.2, 5.1.3.3), encoded by COBRAProtein38 [GAL10].
- lauroyl-CoA + malonyl-CoA + H+ -> CO2 + CoA + 3-oxotetradecanoyl-CoA in the endoplasmic reticulum membrane. elongase I (3-oxotetradecanoyl-CoA) (EC 2.3.1.199), encoded by COBRAProtein482 [ELO1]. PMID 22345606.
- H+ + 3-oxotetradecanoyl-CoA + NADPH -> NADP(+) + (S)-3-hydroxytetradecanoyl-CoA in the endoplasmic reticulum membrane. B-ketoacyl-CoA reductase ((S)-3-hydroxytetradecanoyl-CoA) (EC 1.1.1.330), encoded by COBRAProtein69 [IFA38]. PMID 22345606.
- (S)-3-hydroxytetradecanoyl-CoA <-> H2O + trans-tetradec-2-enoyl-CoA in the endoplasmic reticulum membrane. B-hydroxyacyl-CoA dehydratase (trans-tetradec-2-enoyl-CoA) (EC 4.2.1.134), encoded by COBRAProtein469 [PHS1]. PMID 22345606.
- H+ + NADPH + trans-tetradec-2-enoyl-CoA -> myristoyl-CoA + NADP(+) in the endoplasmic reticulum membrane. trans-2-enoyl-CoA reductase (n-C14:0CoA) (EC 1.3.1.93), encoded by COBRAProtein125 [TSC13]. PMID 22345606.
- malonyl-CoA + H+ + myristoyl-CoA -> CO2 + CoA + 3-oxopalmitoyl-CoA in the endoplasmic reticulum membrane. elongase I (3-oxopalmitoyl-CoA) (EC 2.3.1.199), encoded by COBRAProtein482 [ELO1]. PMID 22345606.
- H+ + 3-oxopalmitoyl-CoA + NADPH -> NADP(+) + (S)-3-hydroxypalmitoyl-CoA in the endoplasmic reticulum membrane. B-ketoacyl-CoA reductase ((S)-3-hydroxypalmitoyl-CoA) (EC 1.1.1.330), encoded by COBRAProtein69 [IFA38]. PMID 22345606.
- (S)-3-hydroxypalmitoyl-CoA <-> H2O + trans-hexadec-2-enoyl-CoA in the endoplasmic reticulum membrane. B-hydroxyacyl-CoA dehydratase (trans-hexadec-2-enoyl-CoA) (EC 4.2.1.134), encoded by COBRAProtein469 [PHS1]. PMID 22345606.
- H+ + NADPH + trans-hexadec-2-enoyl-CoA -> palmitoyl-CoA + NADP(+) in the endoplasmic reticulum membrane. trans-2-enoyl-CoA reductase (n-C16:0CoA) (EC 1.3.1.93), encoded by COBRAProtein125 [TSC13]. PMID 22345606.
- malonyl-CoA + H+ + palmitoyl-CoA -> CO2 + CoA + 3-oxooctadecanoyl-CoA in the endoplasmic reticulum membrane. elongase II (3-oxooctadecanoyl-CoA) (EC 2.3.1.199), encoded by COBRAProtein115 [ELO2]. PMID 22345606.
- H+ + 3-oxooctadecanoyl-CoA + NADPH -> NADP(+) + 3-hydroxyoctadecanoyl-CoA in the endoplasmic reticulum membrane. B-ketoacyl-CoA reductase (3-hydroxyoctadecanoyl-CoA) (EC 1.1.1.330), encoded by COBRAProtein69 [IFA38]. PMID 22345606.
- 3-hydroxyoctadecanoyl-CoA <-> H2O + trans-octadec-2-enoyl-CoA in the endoplasmic reticulum membrane. B-hydroxyacyl-CoA dehydratase (trans-octadec-2-enoyl-CoA) (EC 4.2.1.134), encoded by COBRAProtein469 [PHS1]. PMID 22345606.